# Cardiolipin Biosynthesis CL(a-13:0/a-15:0/a-13:0/a-13:0) (SMP0043986, PW044890)

Organism: Homo sapiens
Category: Disease

## Description
Cardiolipin (CL) is an important component of the inner mitochondrial membrane where it constitutes about 20% of the total lipid composition. It is essential for the optimal function of numerous enzymes that are involved in mitochondrial energy metabolism. (Wikipedia) Cardiolipin biosynthesis occurs mainly in the mitochondria, but there also exists an alternative synthesis route for CDP-diacylglycerol that takes place in the endoplasmic reticulum. This second route may supplement this pathway. All membrane-localized enzymes are coloured dark green in the image. First, dihydroxyacetone phosphate (or glycerone phosphate) from glycolysis is used by the cytosolic enzyme glycerol-3-phosphate dehydrogenase [NAD(+)] to synthesize sn-glycerol 3-phosphate. Second, the mitochondrial outer membrane enzyme glycerol-3-phosphate acyltransferase esterifies an acyl-group to the sn-1 position of sn-glycerol 3-phosphate to form 1-acyl-sn-glycerol 3-phosphate (lysophosphatidic acid or LPA). Third, the enzyme 1-acyl-sn-glycerol-3-phosphate acyltransferase converts LPA into phosphatidic acid (PA or 1,2-diacyl-sn-glycerol 3-phosphate) by esterifying an acyl-group to the sn-2 position of the glycerol backbone. PA is then transferred to the inner mitochondrial membrane to continue cardiolipin synthesis. Fourth, magnesium-dependent phosphatidate cytidylyltransferase catalyzes the conversion of PA into CDP-diacylglycerol. Fifth, CDP-diacylglycerol--glycerol-3-phosphate 3-phosphatidyltransferase synthesizes phosphatidylglycerophosphate (PGP). Sixth, phosphatidylglycerophosphatase and protein-tyrosine phosphatase dephosphorylates PGP to form phosphatidylglycerol (PG). Last, cardiolipin synthase catalyzes the synthesis of cardiolipin by transferring a phosphatidyl group from a second CDP-diacylglycerol to PG. It requires a divalent metal cation cofactor. Newly synthesized cardiolipins undergo remodeling, a process carried out by the enzyme tafazzin. A mutated tafazzin gene disrupts this post-synthetic remodeling and causes Barth syndrome (BTHS), an X-linked human disease (PMID: 16973164). BTHS patients seem to lack acyl specificity and consequently, many potential cardiolipin species can exist (PMID: 16226238).

## Proteins
Phosphatidate cytidylyltransferase 2 (CDS2, O95674); Cardiolipin synthase (CRLS1, Q9UJA2); CDP-diacylglycerol--glycerol-3-phosphate 3-phosphatidyltransferase, mitochondrial (PGS1, Q32NB8); Glycerol-3-phosphate acyltransferase 1, mitochondrial (GPAM, Q9HCL2); Glycerol-3-phosphate dehydrogenase [NAD(+)], cytoplasmic (GPD1, P21695); Phosphatidylglycerophosphatase and protein-tyrosine phosphatase 1 (PTPMT1, Q8WUK0); 1-acyl-sn-glycerol-3-phosphate acyltransferase epsilon (AGPAT5, Q9NUQ2)

## Metabolites
Anteisopentadecanoyl-CoA; Anteisotridecanoyl-CoA; CDP-DG(a-13:0/a-13:0); CDP-DG(a-13:0/a-15:0); CL(a-13:0/a-15:0/a-13:0/a-13:0); Coenzyme A; Cytidine monophosphate; Cytidine triphosphate; Dihydroxyacetone phosphate; Glycerol 3-phosphate; Hydrogen Ion; LPA(a-13:0/0:0); NAD; NADH; PA(a-13:0/a-15:0); PG(a-13:0/a-15:0); PGP(a-13:0/a-15:0); Phosphate; Pyrophosphate; Water

## Reactions
1. NADH + Dihydroxyacetone phosphate + Hydrogen Ion => NAD + Glycerol 3-phosphate; catalysed by Glycerol-3-phosphate dehydrogenase [NAD(+)], cytoplasmic (GPD1)
2. Anteisotridecanoyl-CoA + Glycerol 3-phosphate => Coenzyme A + LPA(a-13:0/0:0); catalysed by Glycerol-3-phosphate acyltransferase 1, mitochondrial (GPAM)
3. Anteisopentadecanoyl-CoA + LPA(a-13:0/0:0) => Coenzyme A + PA(a-13:0/a-15:0); catalysed by 1-acyl-sn-glycerol-3-phosphate acyltransferase epsilon (AGPAT5)
4. Cytidine triphosphate + PA(a-13:0/a-15:0) => CDP-DG(a-13:0/a-15:0) + Pyrophosphate; catalysed by Phosphatidate cytidylyltransferase 2 (CDS2); EC 2.7.7.41
5. CDP-DG(a-13:0/a-15:0) + Glycerol 3-phosphate => Cytidine monophosphate + PGP(a-13:0/a-15:0); catalysed by CDP-diacylglycerol--glycerol-3-phosphate 3-phosphatidyltransferase, mitochondrial (PGS1); EC 2.7.8.5
6. Water + PGP(a-13:0/a-15:0) => PG(a-13:0/a-15:0) + Phosphate; catalysed by Phosphatidylglycerophosphatase and protein-tyrosine phosphatase 1 (PTPMT1)
7. PG(a-13:0/a-15:0) + CDP-DG(a-13:0/a-13:0) => Cytidine monophosphate + CL(a-13:0/a-15:0/a-13:0/a-13:0); catalysed by Cardiolipin synthase (CRLS1)

## Linked pathways
Glycolysis via Dihydroxyacetone phosphate

## References
PMID 16678169, PMID 21173190, PMID 22409430, PMID 18238778, PMID 16460752, PMID 24549054, PMID 7772607, PMID 14702039, PMID 17974005